One subsystem of AGORA2 Enterococcus faecalis ATCC 6055, a genome-scale metabolic model of Enterococcus faecalis ATCC 6055, version 2.01: 3 reactions and 6 genes.

reaction | equation | compartment | EC | gene rule | PMID
Trimetaphosphate hydrolase | H2O + Trimetaphosphate <-> H+ + triphosphate(5-) | cytosol | - | WP_010707926.1 | -
triphosphoribosyl-dephospho-CoA synthase | ATP + Dephospho-CoA + H+ <-> Adenine + 2-(5-triphosphoribosyl)-3-dephospho-CoA | cytosol | - | WOU_RS15225 or WOU_RS12310 or WP_002358353.1 or WP_002356624.1 | -
Peptide-methionine thioredoxin-disulfide S-oxidoreductase | H2O + Peptide-L-methionine + Oxidized thioredoxin <-> Peptide-L-methionine (R)-S-oxide + Reduced thioredoxin | cytosol | - | WOU_RS18875 | -

Subsystem: Others